Fatty acid biosynthesis in Homo sapiens
Subsystem of blankName (saracardoso/Metabolic_Models), a genome-scale metabolic model of Homo sapiens. It holds 62 reactions and 22 genes.

1. MAR00709, EC 3.1.2.2, 3.1.2.22
   H2O + palmitoyl-CoA => CoA + H+ + palmitate  (peroxisome)
   Genes: ACOT7 or ACOT2 or PPT1 or BAAT or ACOT4 or ACOT1 or ACOT6 or PPT2 or EGFL8
   Evidence: PMID 10092594, 6151837
   KEGG R01274; MetaNetX MNXR99131 Closed in the default model.

2. MAR02172, EC 3.1.2.14, 3.1.2.21
   dodecanoyl-[ACP] + H2O => [ACP] + H+ + lauric acid  (cytosol)
   Genes: OLAH or FASN
   KEGG R04014; MetaNetX MNXR108591 Closed in the default model.

3. MAR02150, EC 2.3.1.85
   [ACP] + acetyl-CoA => acetyl-[ACP] + CoA  (cytosol)
   Genes: FASN
   Evidence: PMID 11750882, 4452359, 6137188, 7567999, 7834997, 8962082
   KEGG R01624; MetaNetX MNXR95376 Closed in the default model.

4. MAR02151, EC 2.3.1.85, 2.3.1.39
   [ACP] + malonyl-CoA => CoA + malonyl-[ACP]  (cytosol)
   Genes: MCAT or FASN
   Evidence: PMID 11750882, 12882974, 4452359, 6137188, 7567999, 7834997, 8962082
   KEGG R01626; MetaNetX MNXR101421 Closed in the default model.

5. 3-Oxoacyl-Acp Synthase, Mitochondrial Polyunsaturated Fatty Acid Biosynthesis (MAR02322), EC 2.3.1.85
   H+ + hexadecanoyl-[ACP] + malonyl-[ACP] => [ACP] + CO2 + 3-Oxostearoyl-ACP  (cytosol)
   Genes: OXSM
   Evidence: PMID 11750882, 4452359, 6137188, 7567999, 7834997, 8962082 Closed in the default model.

6. Fatty Acid Synthase Polyunsaturated Fatty Acid Biosynthesis (MAR02323), EC 2.3.1.85
   H+ + NADPH + 3-Oxostearoyl-ACP => NADP+ + 3-Hydroxystearoyl-ACP  (cytosol)
   Genes: FASN
   Evidence: PMID 11750882, 4452359, 6137188, 7567999, 7834997, 8962082 Closed in the default model.

7. Fatty Acid Synthase Polyunsaturated Fatty Acid Biosynthesis (MAR02325), EC 2.3.1.85
   3-Hydroxystearoyl-ACP => H2O + (2E)-Octadecenoyl-ACP  (cytosol)
   Genes: FASN
   Evidence: PMID 7567999 Closed in the default model.

8. Fatty Acid Synthase Polyunsaturated Fatty Acid Biosynthesis (MAR02327), EC 2.3.1.85
   H+ + NADPH + (2E)-Octadecenoyl-ACP => NADP+ + Stearoyl-ACP  (cytosol)
   Genes: FASN
   Evidence: PMID 7567999 Closed in the default model.

9. Oleoyl-Acp Hydrolase (MAR02329), EC 2.3.1.85
   H2O + Stearoyl-ACP => [ACP] + H+ + stearate  (cytosol)
   Genes: OLAH
   Evidence: PMID 7567999 Closed in the default model.

10. MAR02177, EC 3.1.2.14, 2.3.1.85
   H2O + tetradecanoyl-[ACP] => [ACP] + H+ + myristic acid  (cytosol)
   Genes: OLAH or FASN
   KEGG R08159; MetaNetX MNXR111736 Closed in the default model.

11. MAR02182, EC 3.1.2.14, 2.3.1.85
   H2O + hexadecanoyl-[ACP] => [ACP] + H+ + palmitate  (cytosol)
   Genes: OLAH or FASN
   Evidence: PMID 7567999
   KEGG R01706; MetaNetX MNXR107135, MNXR99097 Closed in the default model.

12. Fas180 (MAR11305), EC 2.7.1.91
   3 H+ + malonyl-CoA + 2 NADPH + palmitate => CO2 + CoA + H2O + 2 NADP+ + stearate  (cytosol)
   Evidence: PMID 22041191
   MetaNetX MNXR99402 Closed in the default model.

13. MAR02248, EC 3.1.2.14, 2.3.1.85
   H2O + tridecanoyl-[ACP] => [ACP] + H+ + tridecylic acid  (cytosol)
   Genes: OLAH or FASN Closed in the default model.

14. MAR02253, EC 3.1.2.14, 2.3.1.85
   H2O + pentadecanoyl-[ACP] => [ACP] + H+ + pentadecylic acid  (cytosol)
   Genes: OLAH or FASN Closed in the default model.

15. MAR02258, EC 3.1.2.14, 2.3.1.85
   H2O + heptadecanoyl-[ACP] => [ACP] + H+ + margaric acid  (cytosol)
   Genes: OLAH or FASN Closed in the default model.

16. Fatty Acyl Coenzyme A Desaturase (N-C18:2CoA -> N-C18:3CoA) (MAR00145), EC 1.14.19.1
   H+ + linolenoyl-CoA + NADH + O2 => (6Z,9Z,12Z,15Z)-octadecatetraenoyl-CoA + 2 H2O + NAD+  (cytosol)
   Genes: FADS2
   MetaNetX MNXR97241 Closed in the default model.

17. Fatty-Acyl Coenzyme A Elongation (N-C20:4CoA) (MAR00745), EC 2.3.1.86
   (6Z,9Z,12Z,15Z)-octadecatetraenoyl-CoA + 5 H+ + malonyl-CoA + 4 NADPH + O2 => (8Z,11Z,14Z,17Z)-eicosatetraenoyl-CoA + CO2 + CoA + 3 H2O + 4 NADP+  (cytosol)
   Genes: ELOVL5 or ELOVL4 or ELOVL6 or ELOVL2
   Evidence: PMID 11138005, 15189125
   MetaNetX MNXR99220 Closed in the default model.

18. Fatty Acyl Coenzyme A Desaturase (N-C20:4CoA -> N-C20:5CoA) (MAR00186), EC 1.14.19.1
   (8Z,11Z,14Z,17Z)-eicosatetraenoyl-CoA + H+ + NADH + O2 => (5Z,8Z,11Z,14Z,17Z)-eicosapentaenoyl-CoA + 2 H2O + NAD+  (cytosol)
   Genes: FADS1
   MetaNetX MNXR97251 Closed in the default model.

19. Fatty-Acyl Coenzyme A Elongation (N-C20:5CoA) (MAR00749), EC 2.3.1.86
   (5Z,8Z,11Z,14Z,17Z)-eicosapentaenoyl-CoA + 5 H+ + malonyl-CoA + 4 NADPH + O2 => (7Z,10Z,13Z,16Z,19Z)-docosapentaenoyl-CoA + CO2 + CoA + 3 H2O + 4 NADP+  (cytosol)
   Genes: ELOVL5 or ELOVL4 or ELOVL6 or ELOVL2
   Evidence: PMID 11138005, 15189125
   MetaNetX MNXR99224 Closed in the default model.

20. Fatty Acyl Coenzyme A Desaturase (N-C18:2CoA -> N-C18:3CoA) (MAR00152), EC 1.14.99.25
   H+ + linoleoyl-CoA + NADH + O2 => gamma-linolenoyl-CoA + 2 H2O + NAD+  (cytosol)
   Genes: FADS2 or FADS1
   MetaNetX MNXR97249 Closed in the default model.

21. Fatty-Acyl Coenzyme A Elongation (N-C18:3CoA) (MAR00743), EC 2.3.1.86
   gamma-linolenoyl-CoA + 5 H+ + malonyl-CoA + 4 NADPH + O2 => CO2 + CoA + dihomo-gamma-linolenoyl-CoA + 3 H2O + 4 NADP+  (cytosol)
   Genes: ELOVL5 or ELOVL4 or ELOVL6 or ELOVL2
   Evidence: PMID 11138005, 15189125
   MetaNetX MNXR99218 Closed in the default model.

22. Fatty Acyl Coenzyme A Desaturase (N-C20:3CoA -> N-C20:4CoA) (MAR00181), EC 1.14.19.1
   dihomo-gamma-linolenoyl-CoA + H+ + NADH + O2 => arachidonyl-CoA + 2 H2O + NAD+  (cytosol)
   Genes: FADS1
   MetaNetX MNXR97250 Closed in the default model.

23. Fatty-Acyl Coenzyme A Elongation (N-C20:4CoA) (MAR00747), EC 2.3.1.86
   arachidonyl-CoA + 5 H+ + malonyl-CoA + 4 NADPH + O2 => (7Z,10Z,13Z,16Z)-docosatetraenoyl-CoA + CO2 + CoA + 3 H2O + 4 NADP+  (cytosol)
   Genes: ELOVL5 or ELOVL4 or ELOVL6 or ELOVL2
   Evidence: PMID 11138005, 15189125
   MetaNetX MNXR99222 Closed in the default model.

24. Fatty Acyl Coenzyme A Desaturase (N-C22:4CoA -> N-C22:5CoA) (MAR00205), EC 1.14.19.1
   H+ + NADH + O2 + (7Z,10Z,13Z,16Z)-docosatetraenoyl-CoA => (4Z,7Z,10Z,13Z,16Z)-docosapentaenoyl-CoA + 2 H2O + NAD+  (peroxisome)
   MetaNetX MNXR97252

25. Fatty Acyl Coenzyme A Desaturase (N-C22:5CoA -> N-C22:6CoA) (MAR00218), EC 1.14.19.1
   H+ + NADH + O2 + (7Z,10Z,13Z,16Z,19Z)-docosapentaenoyl-CoA => (4Z,7Z,10Z,13Z,16Z,19Z)-docosahexaenoyl-CoA + 2 H2O + NAD+  (peroxisome)
   MetaNetX MNXR97253

26. Fatty Acyl Coenzyme A Synthase (N-C8:0CoA), Lumped Reaction (MAR01036), EC 2.3.1.86
   acetyl-CoA + 9 H+ + 3 malonyl-CoA + 6 NADPH => 3 CO2 + 3 CoA + 3 H2O + 6 NADP+ + octanoyl-CoA  (cytosol)
   Genes: FASN
   Evidence: PMID 11756679, 15507492, 2669958
   MetaNetX MNXR99415 Closed in the default model.

27. Fatty Acyl Coenzyme A Synthase (N-C10:0CoA) (MAR01012), EC 2.3.1.86
   3 H+ + malonyl-CoA + 2 NADPH + octanoyl-CoA => CO2 + CoA + decanoyl-CoA + H2O + 2 NADP+  (cytosol)
   Evidence: PMID 11756679, 15507492, 2669958
   MetaNetX MNXR99385

28. Fatty-Acyl Coenzyme A Synthase (N-C12:0CoA) (MAR01019), EC 2.3.1.86
   decanoyl-CoA + 3 H+ + malonyl-CoA + 2 NADPH => CO2 + CoA + H2O + lauroyl-CoA + 2 NADP+  (cytosol)
   Evidence: PMID 11756679, 15507492
   MetaNetX MNXR99389 Closed in the default model.

29. Fatty-Acyl Coenzyme A Synthase (N-C14:0CoA) (MAR01024), EC 2.3.1.86
   3 H+ + lauroyl-CoA + malonyl-CoA + 2 NADPH => CO2 + CoA + H2O + myristoyl-CoA + 2 NADP+  (cytosol)
   Evidence: PMID 11756679, 15507492, 2669958
   MetaNetX MNXR99393 Closed in the default model.

30. Fatty-Acyl Coenzyme A Synthase (N-C16:0CoA) (MAR01031), EC 2.3.1.86
   3 H+ + malonyl-CoA + myristoyl-CoA + 2 NADPH => CO2 + CoA + H2O + 2 NADP+ + palmitoyl-CoA  (cytosol)
   Evidence: PMID 11756679, 15507492, 2669958
   MetaNetX MNXR99399 Closed in the default model.

31. Palmitoyl Coenzyme A Desaturase (N-C16:0CoA -> N-C16:1CoA) (MAR00144), EC 1.14.19.1
   H+ + NADH + O2 + palmitoyl-CoA => 2 H2O + NAD+ + palmitoleoyl-CoA  (cytosol)
   Genes: SCD
   Evidence: PMID 14967823
   MetaNetX MNXR97239

32. RE3241C (MAR03618), EC 2.3.1.16
   H+ + malonyl-CoA + palmitoleoyl-CoA => CO2 + CoA + 3-Oxo-Cis-9-Octadecenoyl Coenzyme A  (cytosol)
   Genes: ELOVL5 or ELOVL4 or ELOVL6 or ELOVL2
   Evidence: PMID 10970790
   MetaNetX MNXR103846 Closed in the default model.

33. RE3242C (MAR03620), EC 2.3.1.16
   H+ + NADPH + 3-Oxo-Cis-9-Octadecenoyl Coenzyme A => NADP+ + 3(S)-Hydroxy-Cis-9-Octadecenoyl Coenzyme A  (cytosol)
   Evidence: PMID 10970790
   MetaNetX MNXR103847 Closed in the default model.

34. RE3243C (MAR03623), EC 4.2.1.17
   3(S)-Hydroxy-Cis-9-Octadecenoyl Coenzyme A => H2O + Trans,Cis-2,9-Octadecadienoyl Coenzyme A  (cytosol)
   Evidence: PMID 10970790, 11567032, 2114179
   MetaNetX MNXR103848 Closed in the default model.

35. RE3244C (MAR03745), EC 5.1.99.4
   H+ + NADPH + Trans,Cis-2,9-Octadecadienoyl Coenzyme A => NADP+ + oleoyl-CoA  (cytosol)
   Evidence: PMID 10970790
   MetaNetX MNXR103849 Closed in the default model.

36. Fatty Acyl Coenzyme A Desaturase (N-C18:1CoA -> N-C18:2CoA) (MAR00149), EC 1.14.99.25
   H+ + NADH + O2 + oleoyl-CoA => (6Z,9Z)-octadecadienoyl-CoA + 2 H2O + NAD+  (cytosol)
   Genes: FADS2
   MetaNetX MNXR97246

37. Fatty-Acyl Coenzyme A Synthase (N-C18:0CoA) (MAR01032), EC 2.3.1.86
   3 H+ + malonyl-CoA + 2 NADPH + palmitoyl-CoA => CO2 + CoA + H2O + 2 NADP+ + stearoyl-CoA  (cytosol)
   Evidence: PMID 11756679, 15507492, 2669958
   MetaNetX MNXR99405 Closed in the default model.

38. Stearoyl Coenzyme A Desaturase (N-C18:0CoA -> N-C18:1CoA) (MAR00146), EC 1.14.19.1
   H+ + NADH + O2 + stearoyl-CoA => 2 H2O + NAD+ + oleoyl-CoA  (cytosol)
   Genes: SCD
   Evidence: PMID 14967823
   MetaNetX MNXR97243 Closed in the default model.

39. Stearoyl Coenzyme A Desaturase (N-C18:0CoA -> N-C18:1CoA) (MAR00147), EC 1.14.19.1
   H+ + NADH + O2 + stearoyl-CoA => 2 H2O + NAD+ + 11-Octadecenoyl Coenzyme A  (cytosol)
   Genes: SCD
   Evidence: PMID 14967823
   MetaNetX MNXR97244 Closed in the default model.

40. Fatty Acyl Coenzyme A Desaturase (N-C18:1CoA -> N-C18:2CoA) (MAR00150), EC 1.14.19.1
   H+ + NADH + O2 + 11-Octadecenoyl Coenzyme A => (6Z,9Z)-octadecadienoyl-CoA + 2 H2O + NAD+  (cytosol)
   Genes: FADS2
   MetaNetX MNXR97247 Closed in the default model.

41. Stearoyl Coenzyme A Desaturase (N-C18:0CoA -> N-C18:1CoA) (MAR00148), EC 1.14.19.1
   H+ + NADH + O2 + stearoyl-CoA => (2E)-octadecenoyl-CoA + 2 H2O + NAD+  (cytosol)
   Genes: SCD
   Evidence: PMID 14967823
   MetaNetX MNXR97245 Closed in the default model.

42. Fatty Acyl Coenzyme A Desaturase (N-C18:1CoA -> N-C18:2CoA) (MAR00151), EC 1.14.99.25
   (2E)-octadecenoyl-CoA + H+ + NADH + O2 => (6Z,9Z)-octadecadienoyl-CoA + 2 H2O + NAD+  (cytosol)
   Genes: FADS2
   MetaNetX MNXR97248 Closed in the default model.

43. Desaturation of Myristic Acid to 9-Tetradecenoic Acid (MAR09938), EC 1.14.19.1
   H+ + myristoyl-CoA + NADH + O2 => 2 H2O + NAD+ + Tetradecenoyl Coenzyme A (N-C14:1)  (cytosol)
   Genes: FADS2 Closed in the default model.

44. B-Ketoacyl Synthetase (Palmitate, N-C16:0) (MAR01471), EC 2.3.1.85
   acetyl-CoA + 20 H+ + 7 malonyl-CoA + 14 NADPH => 7 CO2 + 8 CoA + 6 H2O + 14 NADP+ + palmitate  (cytosol)
   Evidence: PMID 11756679, 15507492, 2669958
   MetaNetX MNXR100924 Closed in the default model.

45. (3R)-3-Hydroxytetradecanoyl-[Acyl-Carrier-Protein]:NADP+ Oxidoreductase Fatty Acid Biosynthesis (MAR02185), EC 2.3.1.85
   HMA + NADP+ => 3-oxotetradecanoyl-[ACP] + H+ + NADPH  (cytosol)
   Genes: FASN
   Evidence: PMID 11750882, 4452359, 6137188, 7567999, 7834997, 8962082 Closed in the default model.

46. RE0569E (MAR02494)
   H+ + malonyl-CoA + eicosanoyl-CoA => CO2 + CoA + 3-oxodocosanoyl-CoA  (extracellular)
   Genes: LOXL2
   Evidence: PMID 10479480
   Rhea 35328, 35327; MetaNetX MNXR103454 Closed in the default model.

47. RE3241R (MAR03619), EC 2.3.1.16
   H+ + malonyl-CoA + palmitoleoyl-CoA => CO2 + CoA + 3-Oxo-Cis-9-Octadecenoyl Coenzyme A  (endoplasmic reticulum)
   Genes: ELOVL5 or ELOVL1 or ELOVL6 or ELOVL2
   Evidence: PMID 10970790
   MetaNetX MNXR103846

48. RE3242R (MAR03621), EC 4.2.1.17
   H+ + NADPH + 3-Oxo-Cis-9-Octadecenoyl Coenzyme A <=> NADP+ + 3(S)-Hydroxy-Cis-9-Octadecenoyl Coenzyme A  (endoplasmic reticulum)
   Genes: ELOVL1
   Evidence: PMID 10970790
   MetaNetX MNXR103847

49. RE3243R (MAR03624), EC 4.2.1.17
   3(S)-Hydroxy-Cis-9-Octadecenoyl Coenzyme A <=> H2O + Trans,Cis-2,9-Octadecadienoyl Coenzyme A  (endoplasmic reticulum)
   Genes: ELOVL1
   Evidence: PMID 10970790, 11567032, 2114179
   MetaNetX MNXR103848

50. RE3244R (MAR03749)
   H+ + NADPH + Trans,Cis-2,9-Octadecadienoyl Coenzyme A <=> NADP+ + oleoyl-CoA  (endoplasmic reticulum)
   Genes: ELOVL1
   Evidence: PMID 10970790
   MetaNetX MNXR103849

51. RE3224R (MAR03604)
   H+ + malonyl-CoA + oleoyl-CoA => CO2 + CoA + 3-oxo-11-cis-eicosenoyl-CoA  (endoplasmic reticulum)
   Genes: ELOVL5 or ELOVL1 or ELOVL6 or ELOVL2
   Evidence: PMID 10970790
   MetaNetX MNXR103830

52. RE3227R (MAR03607)
   H+ + NADPH + 3-oxo-11-cis-eicosenoyl-CoA <=> NADP+ + 3(S)-hydroxy-11-cis-eicosenoyl-CoA  (endoplasmic reticulum)
   Genes: ELOVL1
   Evidence: PMID 10970790
   MetaNetX MNXR103833

53. RE3228R (MAR03608)
   3(S)-hydroxy-11-cis-eicosenoyl-CoA <=> H2O + trans,cis-2,11-eicosadienoyl-CoA  (endoplasmic reticulum)
   Genes: ELOVL1
   Evidence: PMID 10970790
   MetaNetX MNXR103834

54. RE3229R (MAR03609)
   H+ + NADPH + trans,cis-2,11-eicosadienoyl-CoA <=> (11Z)-eicosenoyl-CoA + NADP+  (endoplasmic reticulum)
   Genes: ELOVL1
   Evidence: PMID 10970790
   MetaNetX MNXR103835

55. RE3225R (MAR03605)
   (11Z)-eicosenoyl-CoA + H+ + malonyl-CoA => CO2 + CoA + 3-oxo-13cis-docosenoyl-CoA  (endoplasmic reticulum)
   Genes: ELOVL5 or ELOVL1 or ELOVL6 or ELOVL2
   Evidence: PMID 10970790
   MetaNetX MNXR103831

56. RE3230R (MAR03610)
   H+ + NADPH + 3-oxo-13cis-docosenoyl-CoA <=> NADP+ + 3(S)-hydroxy-13-cis-docosenoyl-CoA  (endoplasmic reticulum)
   Genes: ELOVL1
   Evidence: PMID 10970790
   MetaNetX MNXR103836

57. RE3231R (MAR03611)
   3(S)-hydroxy-13-cis-docosenoyl-CoA <=> H2O + trans,cis-2,13-docosadienoyl-CoA  (endoplasmic reticulum)
   Genes: ELOVL1
   Evidence: PMID 10970790
   MetaNetX MNXR103837

58. RE3232R (MAR03612)
   H+ + NADPH + trans,cis-2,13-docosadienoyl-CoA <=> (13Z)-docosenoyl-CoA + NADP+  (endoplasmic reticulum)
   Genes: ELOVL1
   Evidence: PMID 10970790
   MetaNetX MNXR103838

59. RE3226R (MAR03606)
   (13Z)-docosenoyl-CoA + H+ + malonyl-CoA => CO2 + CoA + 3-oxo-cis-15-tetracosaenoyl-CoA  (endoplasmic reticulum)
   Genes: ELOVL5 or ELOVL1 or ELOVL6 or ELOVL2
   Evidence: PMID 10970790
   MetaNetX MNXR103832

60. RE3234R (MAR03615), EC 1.1.1.35
   H+ + NADPH + 3-oxo-cis-15-tetracosaenoyl-CoA <=> NADP+ + 3(S)-hydroxy-cis-15-tetracosaenoyl-CoA  (endoplasmic reticulum)
   Genes: ELOVL1
   Evidence: PMID 10970790
   MetaNetX MNXR103840

61. RE3235R (MAR03616), EC 1.1.1.35
   3(S)-hydroxy-cis-15-tetracosaenoyl-CoA <=> H2O + trans,cis-2,15-tetracosadienoyl-CoA  (endoplasmic reticulum)
   Genes: ELOVL1
   Evidence: PMID 10970790
   MetaNetX MNXR103841

62. RE3236R (MAR03617)
   H+ + NADPH + trans,cis-2,15-tetracosadienoyl-CoA <=> (15Z)-tetracosenoyl-CoA + NADP+  (endoplasmic reticulum)
   Genes: ELOVL1
   Evidence: PMID 10970790
   MetaNetX MNXR103842

Genes: ACOT7, ACOT2, PPT1, BAAT, ACOT4, ACOT1, ACOT6, PPT2, EGFL8, FASN, MCAT, OLAH, SCD, FADS2, FADS1, ELOVL5, ELOVL4, ELOVL6, ELOVL2, OXSM, LOXL2, ELOVL1